Aminobenzoate degradation in Salmonella enterica subsp enterica serovar Montevideo str 609460
Subsystem of AGORA2 Salmonella enterica subsp enterica serovar Montevideo str 609460, a genome-scale metabolic model of Salmonella enterica subsp enterica serovar Montevideo str 609460, version 2.01. It holds 9 reactions and 10 genes.

reaction | equation | compartment | EC | gene rule | PMID
4 Hydroxybenzaldehyde NADP oxidoreductase | 4-Hydroxybenzaldehyde (iJN746) + Water + Nicotinamide adenine dinucleotide phosphate → 4-hydroxybenzoate + 2 proton + Nicotinamide adenine dinucleotide phosphate - reduced | cytosol | - | WP_000218344.1 | -
4 hydroxybenzoate carboxy lyase phenol forming | 4-hydroxybenzoate + proton ⇌ Carbon dioxide + Phenol | cytosol | - | SEEM460_RS41025 | -
Aryl dialkyl phosphate hydrolase | Aryl dialkyl phosphate + Water ⇌ Dialkyl phosphate + proton + Phenol | cytosol | - | WP_001530701.1 or SEEM460_RS29835 | -
4-Nitrophenyl phosphate phosphohydrolase | 4-nitrophenyl phosphate(2-) + Water → proton + hydrogenphosphate + 4-Hydroxynitrobenzene, p-Nitrophenol | cytosol | 3.1.3.1, 3.1.3.2, 3.1.3.41 | WP_000985570.1 or WP_000217906.1 | -
ATP:anthranilate N-adenylyltransferase | anthranilate + ATP ⇌ N-Adenylylanthranilate + Diphosphate | cytosol | - | SEEM460_RS43920 | -
4-aminobenzoate,NADPH:oxygen oxidoreductase (1-hydroxylating, decarboxylating) | 4-Aminobenzoate + 2 proton + Nicotinamide adenine dinucleotide phosphate - reduced + O2 → 4-Aminophenol + Carbon dioxide + Water + Nicotinamide adenine dinucleotide phosphate | cytosol | - | SEEM460_RS35195 | -
4-aminobenzoate,NADH:oxygen oxidoreductase (1-hydroxylating, decarboxylating) | 4-Aminobenzoate + 2 proton + Nicotinamide adenine dinucleotide - reduced + O2 → 4-Aminophenol + Carbon dioxide + Water + Nicotinamide adenine dinucleotide | cytosol | - | SEEM460_RS35195 | -
Acylamide aminohydrolase | Benzamide + Water → benzoate + Ammonium | cytosol | 3.5.1.4 | SEEM460_RS32150 | -
Dihydrophloroglucinol hydrolase | Dihydrophloroglucinol + Water ⇌ 3-Hydroxy-5-oxohexanoate + proton | cytosol | - | SEEM460_RS28280 | -